Path2Models BMID000000142041: Biosynthesis of ansamycins
Organism: Streptococcus pneumoniae (strain AP200)
1 reaction and 3 genes.
The model assigns no subsystems; reactions are grouped by the KEGG pathway of their KEGG reaction, so a group may be only a fragment of its pathway. Arrows are two-way because the pipeline did not curate directions.

- sedoheptulose 7-phosphate(2-) + 1-deoxy-1-imino-D-erythrose 4-phosphate ⇌ 3-amino-3-deoxy-D-fructose 6-phosphate + D-ribose 5-phosphate in the intracellular. sedoheptulose-7-phosphate:D-glyceraldehyde-3-phosphate glycolaldehydetransferase (EC 2.2.1.-, 2.2.1.1), encoded by SPAP_2056 or SPAP_2177 or SPAP_2178.

Genes: SPAP_2056, SPAP_2177, SPAP_2178